A KEGG organism pathway
Organism: Francisella tularensis subsp. holarctica OSU18 (Prokaryotes > Bacteria > other Gammaproteobacteria > Francisella)
Genes are placed on KEGG's reference pathway by orthology. The organism may not use every step.

Reactions
- 2-Oxo-3-hydroxy-4-phosphobutanoate <=> O-Phospho-4-hydroxy-L-threonine. O-Phospho-4-hydroxy-L-threonine + 2-Oxoglutarate <=> 2-Oxo-3-hydroxy-4-phosphobutanoate + L-Glutamate (R05085, EC 2.6.1.52). Catalysed by phosphoserine aminotransferase: serC (FTH_0993).
- D-Ribose 5-phosphate + D-Glyceraldehyde 3-phosphate + L-Glutamine => Pyridoxal phosphate. D-Ribose 5-phosphate + D-Glyceraldehyde 3-phosphate + L-Glutamine <=> Pyridoxal phosphate + L-Glutamate + 3 H2O + Orthophosphate (R10089, EC 4.3.3.6). Catalysed by pyridoxal 5'-phosphate synthase pdxS subunit: FTH_1496; pyridoxal 5'-phosphate synthase pdxT subunit: FTH_1495.
- O-Phospho-4-hydroxy-L-threonine => 4-Hydroxy-L-threonine. O-Phospho-4-hydroxy-L-threonine + H2O <=> 4-Hydroxy-L-threonine + Orthophosphate (R05086, EC 4.2.3.1). Catalysed by threonine synthase: thrC (FTH_0495).
- Pyridoxal => Pyridoxal phosphate. ATP + Pyridoxal <=> ADP + Pyridoxal phosphate (R00174, EC 2.7.1.35). Catalysed by pyridoxine kinase: pdxY (FTH_0193).
- Pyridoxine => Pyridoxine phosphate. ATP + Pyridoxine <=> ADP + Pyridoxine phosphate (R01909, EC 2.7.1.35). Catalysed by pyridoxine kinase: pdxY.
- Pyridoxamine => Pyridoxamine phosphate. ATP + Pyridoxamine <=> ADP + Pyridoxamine phosphate (R02493, EC 2.7.1.35). Catalysed by pyridoxine kinase: pdxY.

Name of this pathway: Vitamin B6 metabolism - Francisella tularensis subsp. holarctica OSU18
KEGG pathway fth00750
Class: Metabolism > Metabolism of cofactors and vitamins

Modules complete in this genome
- Pyridoxal phosphate biosynthesis, R5P + glyceraldehyde-3P + glutamine => pyridoxal-P (M00916)
